Cardiolipin Biosynthesis CL(18:1(9Z)/20:5(5Z,8Z,11Z,14Z,17Z)/14:0/22:5(4Z,7Z,10Z,13Z,16Z)) (SMP0654614)

Organism: Rattus norvegicus
Category: Metabolite Pathway / Metabolic

Description
Cardiolipin (CL) is an important component of the inner mitochondrial membrane where it constitutes about 20% of the total lipid composition. It is essential for the optimal function of numerous enzymes that are involved in mitochondrial energy metabolism (Wikipedia). Cardiolipin biosynthesis occurs mainly in the mitochondria, but there also exists an alternative synthesis route for CDP-diacylglycerol that takes place in the endoplasmic reticulum. This second route may supplement this pathway. All membrane-localized enzymes are coloured dark green in the image. First, dihydroxyacetone phosphate (or glycerone phosphate) from glycolysis is used by the cytosolic enzyme glycerol-3-phosphate dehydrogenase [NAD(+)] to synthesize sn-glycerol 3-phosphate. Second, the mitochondrial outer membrane enzyme glycerol-3-phosphate acyltransferase esterifies an acyl-group to the sn-1 position of sn-glycerol 3-phosphate to form 1-acyl-sn-glycerol 3-phosphate (lysophosphatidic acid or LPA). Third, the enzyme 1-acyl-sn-glycerol-3-phosphate acyltransferase converts LPA into phosphatidic acid (PA or 1,2-diacyl-sn-glycerol 3-phosphate) by esterifying an acyl-group to the sn-2 position of the glycerol backbone. PA is then transferred to the inner mitochondrial membrane to continue cardiolipin synthesis. Fourth, magnesium-dependent phosphatidate cytidylyltransferase catalyzes the conversion of PA into CDP-diacylglycerol. Fifth, CDP-diacylglycerol--glycerol-3-phosphate 3-phosphatidyltransferase synthesizes phosphatidylglycerophosphate (PGP). Sixth, phosphatidylglycerophosphatase and protein-tyrosine phosphatase dephosphorylates PGP to form phosphatidylglycerol (PG). Last, cardiolipin synthase catalyzes the synthesis of cardiolipin by transferring a phosphatidyl group from a second CDP-diacylglycerol to PG. It requires a divalent metal cation cofactor.

References
PMID 15057822, PMID 22673903, PMID 15489334, PMID 15632090